# Pentose and glucuronate interconversions - Enterobacter cloacae subsp. cloacae ATCC 13047
KEGG pathway enc00040
Organism: Enterobacter cloacae subsp. cloacae ATCC 13047 (Prokaryotes > Bacteria > Enterobacteria > Enterobacter)
Genes are placed on KEGG's reference pathway by orthology. The organism may not use every step.
Class: Metabolism > Carbohydrate metabolism

Glucuronate degradation, glucuronate => pyruvate + glyceraldehyde-3P (module M00061, complete in this genome)
Step 1: D-Glucuronate <=> D-Fructuronate (R01482, EC 5.3.1.12). Catalysed by glucuronate isomerase: ECL_02180, ECL_04492.
Step 2: D-Fructuronate <=> D-Mannonate. D-Mannonate + NAD+ <=> D-Fructuronate + NADH + H+ (R02454, EC 1.1.1.57). Catalysed by fructuronate reductase: ECL_02178.
Step 3: D-Mannonate <=> 2-Dehydro-3-deoxy-D-gluconate. D-Mannonate <=> 2-Dehydro-3-deoxy-D-gluconate + H2O (R05606, EC 4.2.1.8). Catalysed by mannonate dehydratase: ECL_03490; mannonate dehydratase: ECL_02183.
Step 4: 2-Dehydro-3-deoxy-D-gluconate <=> 2-Dehydro-3-deoxy-6-phospho-D-gluconate. ATP + 2-Dehydro-3-deoxy-D-gluconate <=> ADP + 2-Dehydro-3-deoxy-6-phospho-D-gluconate (R01541, EC 2.7.1.45). Catalysed by 2-dehydro-3-deoxygluconokinase: ECL_00216, ECL_04930.
Step 5: 2-Dehydro-3-deoxy-6-phospho-D-gluconate <=> Pyruvate + D-Glyceraldehyde 3-phosphate. 2-Dehydro-3-deoxy-6-phospho-D-gluconate <=> D-Glyceraldehyde 3-phosphate + Pyruvate (R05605, EC 4.1.2.14). Catalysed by 2-dehydro-3-deoxyphosphogluconate aldolase / (4S)-4-hydroxy-2-oxoglutarate aldolase: ECL_01448.

Galacturonate degradation, bacteria, galacturonate => pyruvate + glyceraldehyde-3P (module M00631, complete in this genome)
Step 1: D-Galacturonate <=> D-Tagaturonate (R01983, EC 5.3.1.12). Catalysed by glucuronate isomerase: ECL_02180, ECL_04492.
Step 2: D-Tagaturonate => D-Altronate. D-Altronate + NAD+ <=> D-Tagaturonate + NADH + H+ (R02555, EC 1.1.1.58). Catalysed by tagaturonate reductase: ECL_01984.
Step 3: D-Altronate => 2-Dehydro-3-deoxy-D-gluconate. D-Altronate <=> 2-Dehydro-3-deoxy-D-gluconate + H2O (R01540, EC 4.2.1.7). Catalysed by altronate hydrolase: ECL_04491.
Step 4: 2-Dehydro-3-deoxy-D-gluconate <=> 2-Dehydro-3-deoxy-6-phospho-D-gluconate. Reaction R01541 (ECL_00216, ECL_04930), as in step 4 of module M00061.
Step 5: 2-Dehydro-3-deoxy-6-phospho-D-gluconate <=> Pyruvate + D-Glyceraldehyde 3-phosphate. Reaction R05605 (ECL_01448), as in step 5 of module M00061.

Further reactions
* UDP-glucose <=> UDP-glucuronate. UDP-glucose + H2O + 2 NAD+ <=> UDP-glucuronate + 2 NADH + 2 H+ (R00286, EC 1.1.1.22). Catalysed by UDPglucose 6-dehydrogenase: ECL_03349.
* D-Xylulose <=> D-Xylulose 5-phosphate. ATP + D-Xylulose <=> ADP + D-Xylulose 5-phosphate (R01639, EC 2.7.1.17). Catalysed by xylulokinase: ECL_00202.
* Pectin => Pectate. Pectin + n H2O <=> n Methanol + Pectate (R02362, EC 3.1.1.11). Catalysed by pectinesterase: ECL_02969.
* D-Glucose 1-phosphate => UDP-glucose. UTP + D-Glucose 1-phosphate <=> Diphosphate + UDP-glucose (R00289, EC 2.7.7.9). Catalysed by UTP--glucose-1-phosphate uridylyltransferase: ECL_01632, galF (ECL_03365).
* L-Gulonate <=> D-Fructuronate. L-Gulonate + NAD+ <=> D-Fructuronate + NADH + H+ (R10848, EC 1.1.1.380). Catalysed by L-gulonate 5-dehydrogenase: ECL_02182.
* 3-Dehydro-L-gulonate <=> (4R,5S)-4,5,6-Trihydroxy-2,3-dioxohexanoate. 3-Dehydro-L-gulonate + NAD+ <=> (4R,5S)-4,5,6-Trihydroxy-2,3-dioxohexanoate + NADH + H+ (R02637, EC 1.1.1.130). Catalysed by 3-dehydro-L-gulonate 2-dehydrogenase: ECL_00191.
* 3-Dehydro-L-gulonate <=> (4R,5S)-4,5,6-Trihydroxy-2,3-dioxohexanoate. 3-Dehydro-L-gulonate + NADP+ <=> (4R,5S)-4,5,6-Trihydroxy-2,3-dioxohexanoate + NADPH + H+ (R02639, EC 1.1.1.130). Catalysed by 3-dehydro-L-gulonate 2-dehydrogenase: ECL_00191.
* 3-Dehydro-L-gulonate => 3-Dehydro-L-gulonate 6-phosphate. 3-Dehydro-L-gulonate + ATP <=> 3-Dehydro-L-gulonate 6-phosphate + ADP (R07127, EC 2.7.1.53). Catalysed by L-xylulokinase: ECL_00187.
* 3-Dehydro-L-gulonate 6-phosphate => L-Xylulose 5-phosphate. 3-Dehydro-L-gulonate 6-phosphate + H+ <=> L-Xylulose 5-phosphate + CO2 (R07125, EC 4.1.1.85). Catalysed by 3-dehydro-L-gulonate-6-phosphate decarboxylase: ECL_00186, ECL_00590.
* L-Xylulose <=> L-Xylulose 5-phosphate. ATP + L-Xylulose <=> ADP + L-Xylulose 5-phosphate (R01901, EC 2.7.1.53). Catalysed by L-xylulokinase: ECL_00187.
* L-Xylulose <=> L-Xylulose 1-phosphate. ATP + L-Xylulose <=> ADP + L-Xylulose 1-phosphate (R01902, EC 2.7.1.5). Catalysed by rhamnulokinase: ECL_05072.
* L-Xylulose 1-phosphate <=> Glycerone phosphate + Glycolaldehyde (R01785, EC 4.1.2.19). Catalysed by rhamnulose-1-phosphate aldolase: ECL_05074.
* D-Xylonate <=> 2-Dehydro-3-deoxy-D-xylonate. D-Xylonate <=> 2-Dehydro-3-deoxy-D-xylonate + H2O (R02429, EC 4.2.1.82). Catalysed by xylonate dehydratase: ECL_00674.
* 2-Dehydro-3-deoxy-D-xylonate <=> Pyruvate. 2-Dehydro-3-deoxy-D-xylonate <=> Pyruvate + Glycolaldehyde (R01782, EC 4.1.2.28). Catalysed by 2-dehydro-3-deoxy-D-pentonate aldolase: ECL_00673.
* D-Xylose <=> D-Xylulose (R01432, EC 5.3.1.5). Catalysed by xylose isomerase: ECL_00201.
* D-Xylulose <=> D-Lyxose (R01898, EC 5.3.1.15). Catalysed by D-lyxose ketol-isomerase: ECL_00341.
* 4-(4-Deoxy-alpha-D-gluc-4-enuronosyl)-D-galacturonate => 5-Dehydro-4-deoxy-D-glucuronate. 4-(4-Deoxy-alpha-D-gluc-4-enuronosyl)-D-galacturonate <=> 2 5-Dehydro-4-deoxy-D-glucuronate (R04382, EC 4.2.2.6). Catalysed by oligogalacturonide lyase: ECL_04177.
* 5-Dehydro-4-deoxy-D-glucuronate <=> (4S)-4,6-Dihydroxy-2,5-dioxohexanoate (R04383, EC 5.3.1.17). Catalysed by 4-deoxy-L-threo-5-hexosulose-uronate ketol-isomerase: ECL_04176.
* Digalacturonate => 4-Deoxy-L-threo-hex-4-enopyranuronate. Digalacturonate <=> 4-Deoxy-L-threo-hex-4-enopyranuronate + D-Galacturonate (R13198, EC 4.2.2.6). Catalysed by oligogalacturonide lyase: ECL_04177.
* 4-Deoxy-L-threo-hex-4-enopyranuronate <=> 5-Dehydro-4-deoxy-D-glucuronate (R13196, EC 4.2.99.25). Catalysed by unsaturated pyranuronate lyase: ECL_04168.
* 2-Dehydro-3-deoxy-D-gluconate <=> (4S)-4,6-Dihydroxy-2,5-dioxohexanoate. 2-Dehydro-3-deoxy-D-gluconate + NAD+ <=> (4S)-4,6-Dihydroxy-2,5-dioxohexanoate + NADH + H+ (R01542, EC 1.1.1.127). Catalysed by 2-dehydro-3-deoxy-D-gluconate 5-dehydrogenase: ECL_02429, ECL_04175.
* D-Ribulose 5-phosphate <=> D-Xylulose 5-phosphate (R01529, EC 5.1.3.1). Catalysed by ribulose-phosphate 3-epimerase: ECL_04748.
* D-Ribulose <=> D-Ribulose 5-phosphate. ATP + D-Ribulose <=> ADP + D-Ribulose 5-phosphate (R01526, EC 2.7.1.16). Catalysed by L-ribulokinase: ECL_00859.
* L-Arabinose <=> L-Ribulose (R01761, EC 5.3.1.4). Catalysed by L-arabinose isomerase: ECL_00858.
* L-Ribulose <=> L-Ribulose 5-phosphate. ATP + L-Ribulose <=> ADP + L-Ribulose 5-phosphate (R02439, EC 2.7.1.16). Catalysed by L-ribulokinase: ECL_00859.
* L-Ribulose 5-phosphate <=> L-Xylulose 5-phosphate (R03244, EC 5.1.3.22). Catalysed by L-ribulose-5-phosphate 3-epimerase: ECL_00185, ECL_00591.
* L-Ribulose 5-phosphate <=> D-Xylulose 5-phosphate (R05850, EC 5.1.3.4). Catalysed by L-ribulose-5-phosphate 4-epimerase: ECL_00184, ECL_00592, ECL_00857.

Modules complete in this genome
* Glucuronate degradation, glucuronate => pyruvate + glyceraldehyde-3P (M00061)
* Galacturonate degradation, bacteria, galacturonate => pyruvate + glyceraldehyde-3P (M00631)
